Phosphate and sulfur in an organism or community that the file does not name
Subsystem of SRR9220393.asm1 (Gibbons-Lab/2021_microbiome_course_data), a genome-scale metabolic model of an organism or community that the file does not name. It holds 8 reactions and 3 genes.
The model file names no subsystems; reactions are grouped by the subsystem or pathway that their identifiers have in BiGG, VMH, KEGG or MetaCyc, so a group may be only a fragment of its pathway.

reaction | equation | compartment | EC | gene rule | PMID
FMN dependent monooxygenase  ethanesulfonate | Ethanesulfonate + Flavin mononucleotide reduced C17H21N4O9P + O2 → Acetaldehyde + FMN C17H19N4O9P + H2O + H+ + Sulfite | cytosol | - | k141_14_27 | -
Sulfite reductase  NADPH2 | 3 H2O + Hydrogen sulfide + 3 NADP+ ⇌ 5 H+ + 3 NADPH + Sulfite | cytosol | 1.8.1.2 | k141_61_110 or k141_61_111 | -
FMN dependent monooxygenase  butanesulfonate | Butanesulfonate + Flavin mononucleotide reduced C17H21N4O9P + O2 → Butanal + FMN C17H19N4O9P + H2O + H+ + Sulfite | cytosol | - | k141_14_27 | -
FMN dependent monooxygenase  hexanesulfonate | Flavin mononucleotide reduced C17H21N4O9P + Hexanesulfonate + O2 → FMN C17H19N4O9P + H2O + H+ + Hexanal + Sulfite | cytosol | - | k141_14_27 | -
FMN dependent monooxygenase  taurine | Flavin mononucleotide reduced C17H21N4O9P + O2 + Taurine → Aminoacetaldehyde C2H5NO + FMN C17H19N4O9P + H2O + H+ + Sulfite | cytosol | - | k141_14_27 | -
FMN dependent monooxygenase  sulfoacetate | Flavin mononucleotide reduced C17H21N4O9P + O2 + Sulfoacetate → FMN C17H19N4O9P + Glyoxylate + H2O + H+ + Sulfite | cytosol | - | k141_14_27 | -
FMN dependent monooxygenase  isethionate | Flavin mononucleotide reduced C17H21N4O9P + Isethionate + O2 → FMN C17H19N4O9P + Glycolaldehyde + H2O + H+ + Sulfite | cytosol | - | k141_14_27 | -
FmnRD dependent monooxygenase  methanesulfonate | Flavin mononucleotide reduced C17H21N4O9P + Methanesulfonate + O2 → Formaldehyde + FMN C17H19N4O9P + H2O + H+ + Sulfite | cytosol | - | k141_14_27 | -